Tryptophan metabolism in Peptostreptococcus stomatis DSM 17678
Subsystem of Peptostreptococcus_stomatis_DSM_17678 (TobyL98/RP2_gutFBA), a genome-scale metabolic model of Peptostreptococcus stomatis DSM 17678. It holds 4 reactions and 1 gene.

1. acetyl-CoA C-acetyltransferase (ACACT1r), EC 2.3.1.9
   2 Acetyl-CoA <=> CoA + Acetoacetyl-CoA  (cytosol)

2. tryptophan synthase (indoleglycerol phosphate) (TRPS1), EC 4.2.1.20
   L-serine + C-(3-Indolyl)-glycerol 3-phosphate => H2O + Glyceraldehyde 3-phosphate + L-tryptophan  (cytosol)
   Genes: g.2602.peg.370

3. (1S,2R)-1-C-(indol-3-yl)glycerol 3-phosphate (TRPS3r)
   C-(3-Indolyl)-glycerol 3-phosphate <=> Glyceraldehyde 3-phosphate + Indole  (cytosol)
   Genes: g.2602.peg.370

4. Tryptophan synthase (indole), reversible (TRPS2r)
   L-serine + Indole <=> H2O + L-tryptophan  (cytosol)
   Genes: g.2602.peg.370